One subsystem of CH (cumbof/muODE), a genome-scale metabolic model of an organism or community that the file does not name: 5 reactions and 1 gene.

1. Glycerone phosphate phosphohydrolase (alkaline optimum), EC 3.1.3.1
   H2O + Glycerone-phosphate => Phosphate + Glycerone  (cytosol)

2. thiamin monophosphate phosphohydrolase, EC 3.1.3.100
   H2O + Thiamine phosphate => Phosphate + Thiamin  (cytosol)
   Genes: CP036523_1_781

3. 4-Nitrophenyl phosphate phosphohydrolase, EC 3.1.3.1
   H2O + 4-Nitrophenyl phosphate => Phosphate + PNP  (cytosol)

4. 2-Amino-4-hydroxy-6-(erythro-1,2,3-trihydroxypropyl) dihydropteridine triphosphate phosphohydrolase (alkaline optimum), EC 3.1.3.1
   3 H2O + 7,8-Dihydroneopterin 3'-triphosphate => 3 Phosphate + 2 H+ + Dihydroneopterin  (cytosol)

5. alkaline phosphatase, EC 3.1.3.1
   H2O + ethylphosphate => Phosphate + Ethanol  (cytosol)

Subsystem: NAD phosphorylation and dephosphorylation